NP_bin_1_pep (JianfengLiu1/Biohydrogen_GEMs_iMeta): Membrane Lipid Metabolism
Organism: an organism or community that the file does not name
16 reactions and 4 genes.
The model file names no subsystems; reactions are grouped by the subsystem or pathway that their identifiers have in BiGG, VMH, KEGG or MetaCyc, so a group may be only a fragment of its pathway.

reaction | equation | compartment | EC | gene rule | PMID
3-ketoacyl-CoA thiolase | 3-Oxohexanoyl-CoA + CoA → Acetyl-CoA + Butanoyl-CoA | cytosol | - | - | -
Acetyl-CoA carboxylase | Acetyl-CoA + ATP + Bicarbonate → ADP + H+ + Malonyl CoA + Phosphate | cytosol | 6.4.1.2 | - | -
Malonyl-CoA-ACP transacylase | Acyl carrier protein + Malonyl CoA ⇌ CoA + Malonyl-[acyl-carrier protein] | cytosol | 2.3.1.-, 2.3.1.0, 2.3.1.39, 2.3.1.85, 2.3.1.86 | NP_bin_1_GM000381 | -
Acyl-CoA dehydrogenase (butanoyl-CoA) | Butanoyl-CoA + FAD → Crotonoyl-CoA + FADH2 | cytosol | 1.3.3.6, 1.3.8.1, 1.3.8.7, 1.3.99.-, 1.3.99.3 | NP_bin_1_GM000469 | -
Acyl-CoA dehydrogenase (butanoyl-CoA) | Crotonoyl-CoA + FADH2 → Butanoyl-CoA + FAD | cytosol | - | NP_bin_1_GM000469 or NP_bin_1_GM000470 or NP_bin_1_GM000471 | -
Acyl-CoA dehydrogenase (hexanoyl-CoA) | FAD + Hexanoyl-CoA (n-C6:0CoA) ⇌ FADH2 + Trans-Hex-2-enoyl-CoA | cytosol | 1.3.99.3 | NP_bin_1_GM000469 | -
Acyl-CoA dehydrogenase (octanoyl-CoA) | FAD + Octanoyl-CoA (n-C8:0CoA) ⇌ FADH2 + Trans-Oct-2-enoyl-CoA | cytosol | 1.3.3.6, 1.3.8.7, 1.3.8.8, 1.3.99.-, 1.3.99.3 | NP_bin_1_GM000469 | -
Acyl-CoA dehydrogenase (decanoyl-CoA) | Decanoyl-CoA (n-C10:0CoA) + FAD ⇌ Trans-Dec-2-enoyl-CoA + FADH2 | cytosol | 1.3.99.3 | NP_bin_1_GM000469 | -
Acyl-CoA dehydrogenase (dodecanoyl-CoA) | Dodecanoyl-CoA (n-C12:0CoA) + FAD ⇌ Trans-Dodec-2-enoyl-CoA + FADH2 | cytosol | 1.3.3.6, 1.3.8.7, 1.3.8.8, 1.3.99.-, 1.3.99.3 | NP_bin_1_GM000469 | -
Acyl-CoA dehydrogenase (tetradecanoyl-CoA) | FAD + Tetradecanoyl-CoA (n-C14:0CoA) ⇌ FADH2 + Trans-Tetradec-2-enoyl-CoA | cytosol | 1.3.3.6, 1.3.8.7, 1.3.8.8, 1.3.8.9, 1.3.99.-, 1.3.99.3 | NP_bin_1_GM000469 | -
3-cis-2-trans-enoyl-CoA isomerase | Tetradecenoyl-CoA (n-C14:1CoA) ⇌ Trans-Tetradec-2-enoyl-CoA | cytosol | 5.3.3.8 | - | -
Acyl-CoA dehydrogenase (hexadecanoyl-CoA) | FAD + Palmitoyl-CoA (n-C16:0CoA) ⇌ FADH2 + Trans-Hexadec-2-enoyl-CoA | cytosol | 1.3.3.6, 1.3.8.7, 1.3.8.8, 1.3.8.9, 1.3.99.-, 1.3.99.3 | NP_bin_1_GM000469 | -
3-cis-2-trans-enoyl-CoA isomerase | Hexadecenoyl-CoA (n-C16:1CoA) ⇌ Trans-Hexadec-2-enoyl-CoA | cytosol | 5.3.3.8 | - | -
Acyl-CoA dehydrogenase (octadecanoyl-CoA) | FAD + Stearoyl-CoA (n-C18:0CoA) ⇌ FADH2 + Trans-Octadec-2-enoyl-CoA | cytosol | - | NP_bin_1_GM000469 | -
3-hydroxyacyl-CoA dehydrogenase (3-oxooctadecanoyl-CoA), peroxisomal | 3-Oxooctadecanoyl-CoA + H+ + NADH ⇌ (S)-3-Hydroxyoctadecanoyl-CoA + NAD+ | cytosol | 1.1.1.35 | - | -
3-hydroxyacyl-CoA dehydrogenase (3-oxooctadecanoyl-CoA) | (S)-3-Hydroxyoctadecanoyl-CoA + NAD+ → 3-Oxooctadecanoyl-CoA + H+ + NADH | cytosol | 1.1.1.35 | - | -

Genes: NP_bin_1_GM000469, NP_bin_1_GM000470, NP_bin_1_GM000471, NP_bin_1_GM000381